One subsystem of iML1515_TGECKO (SchubertP/DeleteriousGenes), a genome-scale metabolic model of Escherichia coli str. K-12 substr. MG1655: 151 reactions and 85 genes.

reaction | equation | compartment | EC | gene rule | PMID
Hydrogen sulfide oxidation | Hydrogen sulfide + 2 O2 => 2 H+ + Sulfate + flux forward coupling for R_H2SO | cytosol | - | - | -
O2 transport via diffusion (periplasm) | O2 [periplasm] => O2 [cytosol] + flux forward coupling for R_O2tpp [cytosol] | several | - | - | -
FMNH2-dependent monooxygenase | Reduced FMN + Isethionic acid + O2 + 17.3164 Alkanesulfonate monooxygenase => FMN + Glycolaldehyde + H2O + H+ + Sulfite + flux forward coupling for R_FDMO | cytosol | 1.14.14.5 | ssuD | -
Ferroxamine transport via ABC system (periplasm) | ATP [cytosol] + Generic ferrioxamine-Fe-III [periplasm] + H2O [cytosol] + 0.987556 Iron(3+)-hydroxamate import ATP-binding protein FhuC [cytosol] + 28.2034 Iron(3+)-hydroxamate-binding protein FhuD [cytosol] + 1.20381 Iron(3+)-hydroxamate import system permease protein FhuB [cytosol] => ADP [cytosol] + Generic ferrioxamine-Fe-III [cytosol] + H+ [cytosol] + Phosphate [cytosol] | several | - | fhuC and fhuD and fhuB | -
Ferroxamine reductase | FADH2 + 2 Generic ferrioxamine-Fe-III + 2.16647 Ferric siderophore reductase => FAD + 2 Fe2+ + 2 Ferroxamine minus Fe(3) + 2 H+ | cytosol | - | fhuF | -
Iron (Fe+2) transport out via proton antiport (periplasm) | Fe2+ [cytosol] + H+ [periplasm] + 2.81427 Cation-efflux pump FieF [cytosol] => Fe2+ [periplasm] + H+ [cytosol] + flux forward coupling for R_FE2t3pp [cytosol] | several | - | fieF | -
Iron (II) transport via ABC system (periplasm) | ATP [cytosol] + Fe2+ [periplasm] + H2O [cytosol] + 1.444 Fe(2+) transporter FeoB [cytosol] => ADP [cytosol] + Fe2+ [cytosol] + H+ [cytosol] + Phosphate [cytosol] + flux forward coupling for R_FE2abcpp [cytosol] | several | - | feoB | -
Iron (II) transport in via proton symport (periplasm) | Fe2+ [periplasm] + H+ [periplasm] + 1.88863 Divalent metal cation transporter MntH [cytosol] => Fe2+ [cytosol] + H+ [cytosol] + flux forward coupling for R_FE2t2pp [cytosol] | several | - | mntH | -
Iron (+2) transport in via permease (no H+) | Fe2+ [periplasm] + 2.26368 Zinc transporter ZupT [cytosol] => Fe2+ [cytosol] + flux forward coupling for R_FE2tpp [cytosol] | several | - | zupT | -
Ferroxidase (iso1) | 4 Fe2+ [periplasm] + 4 H+ [periplasm] + O2 [periplasm] + 1.6509 Multicopper oxidase CueO [periplasm] => 4 Iron (Fe3+) [periplasm] + 2 H2O [periplasm] + flux forward coupling for R_FEROpp [cytosol] | several | 1.16.3.1 | cueO | -
Iron (III) transport via ABC system (periplasm to cytoplasm) | ATP [cytosol] + Iron (Fe3+) [periplasm] + H2O [cytosol] => ADP [cytosol] + Iron (Fe3+) [cytosol] + H+ [cytosol] + Phosphate [cytosol] + flux forward coupling for R_FE3abcpp [cytosol] | several | 3.6.3.30 | - | -
Ferroxidase (iso2) | 4 Fe2+ [periplasm] + 4 H+ [periplasm] + O2 [periplasm] + 1.18144 Bacterioferritin [periplasm] => 4 Iron (Fe3+) [periplasm] + 2 H2O [periplasm] + flux forward coupling for R_FEROpp [cytosol] | several | 1.16.3.1 | bfr | -
Ferroxamine (minus Fe3) secretion (to periplasm) | Ferroxamine minus Fe(3) [cytosol] + H+ [periplasm] => Ferroxamine minus Fe(3) [periplasm] + H+ [cytosol] + flux forward coupling for R_FEOXAMUtpp [cytosol] | several | - | - | -
Ferroxamine (minus Fe3) secretion (to extracellular) | Ferroxamine minus Fe(3) [periplasm] + H+ [periplasm] => Ferroxamine minus Fe(3) [extracellular space] + H+ [cytosol] + flux forward coupling for R_FEOXAMUtex [cytosol] | several | - | - | -
Ferroxamine Fe3-loading reaction (spontaneous) | Iron (Fe3+) + Ferroxamine minus Fe(3) => Generic ferrioxamine-Fe-III | extracellular space | - | - | -
Ferroxamine reductase | 2 Generic ferrioxamine-Fe-III + Reduced FMN + 2.16647 Ferric siderophore reductase => 2 Fe2+ + 2 Ferroxamine minus Fe(3) + FMN + 2 H+ | cytosol | - | fhuF | -
Ferroxamine reductase | 2 Generic ferrioxamine-Fe-III + Reduced riboflavin + 2.16647 Ferric siderophore reductase => 2 Fe2+ + 2 Ferroxamine minus Fe(3) + 2 H+ + Riboflavin | cytosol | - | fhuF | -
Fe-enterobactin transport via ABC system (periplasm) | ATP [cytosol] + Fe-enterobactin [periplasm] + H2O [cytosol] + 1.01826 Ferric enterobactin transport ATP-binding protein FepC [cytosol] + 0.596752 Ferric enterobactin transport system permease protein FepG [cytosol] + 0.578991 Ferric enterobactin transport system permease protein FepD [cytosol] + 29.3017 Ferric enterobactin-binding periplasmic protein FepB [cytosol] => ADP [cytosol] + Fe-enterobactin [cytosol] + H+ [cytosol] + Phosphate [cytosol] | several | 3.6.3.34 | fepC and fepG and fepD and fepB | -
Fe-enterobactin reduction (Fe(III)-unloading) | FADH2 + 2 Fe-enterobactin => 2 Enterochelin + FAD + 2 Fe2+ + 2 H+ | cytosol | - | - | -
Enterochelin Esterase | Enterochelin + 3 H2O + 0.962952 Iron(III) enterobactin esterase => 3 2,3-dihydroxybenzoylserine + 3 H+ | cytosol | 3.1.1 | fes | -
Fe-enterobactin reduction (Fe(III)-unloading) | 2 Fe-enterobactin + Reduced riboflavin => 2 Enterochelin + 2 Fe2+ + 2 H+ + Riboflavin | cytosol | - | - | -
Fe-enterobactin reduction (Fe(III)-unloading) | 2 Fe-enterobactin + Reduced FMN => 2 Enterochelin + 2 Fe2+ + FMN + 2 H+ | cytosol | - | - | -
Enterochelin Esterase (Fe containing) | Fe-enterobactin + H2O + 1.24502 Iron(III) enterobactin esterase => 2-3-dihydroxybenzoylserine trimer-Fe-III | cytosol | - | fes | -
Fe(III)-(2,3-dihydroxybenzoylserine)3 reductase via NADPH | 2 2-3-dihydroxybenzoylserine trimer-Fe-III + NADPH + 0.102064 NADPH-dependent ferric-chelate reductase => 2 2-3-dihydroxybenzoylserine trimer + 2 Fe2+ + 3 H+ + NADP+ | cytosol | - | nfeF | -
Fe-enterobactin reduction via nadph | 2 Fe-enterobactin + NADPH + 0.337116 NADPH-dependent ferric-chelate reductase => 2 Enterochelin + 2 Fe2+ + H+ + NADP+ | cytosol | - | nfeF | -
Ferrichrome transport via ABC system (periplasm) | ATP [cytosol] + Ferrichrome [periplasm] + H2O [cytosol] + 0.987556 Iron(3+)-hydroxamate import ATP-binding protein FhuC [cytosol] + 28.2034 Iron(3+)-hydroxamate-binding protein FhuD [cytosol] + 1.20381 Iron(3+)-hydroxamate import system permease protein FhuB [cytosol] => ADP [cytosol] + Ferrichrome [cytosol] + H+ [cytosol] + Phosphate [cytosol] | several | 3.6.3.34 | fhuC and fhuD and fhuB | -
Ferrichrome reductase | FADH2 + 2 Ferrichrome => FAD + 2 Fe2+ + 2 Ferrichrome minus Fe(III) + 2 H+ | cytosol | - | - | -
Ferrichrome (minus Fe) secretion (to periplasm) | Ferrichrome minus Fe(III) [cytosol] + H+ [periplasm] => Ferrichrome minus Fe(III) [periplasm] + H+ [cytosol] | several | - | - | -
Ferrichrome (minus Fe) secretion (to extracellular) | Ferrichrome minus Fe(III) [periplasm] + H+ [periplasm] => Ferrichrome minus Fe(III) [extracellular space] + H+ [cytosol] | several | - | - | -
Ferrichrome Fe(III)-loading reaction (spontaneous) | Iron (Fe3+) + Ferrichrome minus Fe(III) => Ferrichrome | extracellular space | - | - | -
Ferrichrome reductase | 2 Ferrichrome + Reduced FMN => 2 Fe2+ + 2 Ferrichrome minus Fe(III) + FMN + 2 H+ | cytosol | - | - | -
Ferrichrome reductase | 2 Ferrichrome + Reduced riboflavin => 2 Fe2+ + 2 Ferrichrome minus Fe(III) + 2 H+ + Riboflavin | cytosol | - | - | -
Iron transport from ferric-dicitrate via ABC system (periplasm) | ATP [cytosol] + Fe(III)dicitrate [periplasm] + H2O [cytosol] + 0.963795 Fe(3+) dicitrate transport ATP-binding protein FecE [cytosol] + 0.583436 Fe(3+) dicitrate transport system permease protein FecD [cytosol] + 0.596462 Fe(3+) dicitrate transport system permease protein FecC [cytosol] + 28.3299 Fe(3+) dicitrate-binding periplasmic protein FecB [cytosol] => ADP [cytosol] + 2 Citrate [cytosol] + Iron (Fe3+) [cytosol] + H+ [cytosol] + Phosphate [cytosol] | several | - | fecE and fecD and fecC and fecB | -
FMNH2-dependent monooxygenase (ethanesulfonate) | Ethanesulfonate + Reduced FMN + O2 + 8.82965 Alkanesulfonate monooxygenase => Acetaldehyde + FMN + H2O + H+ + Sulfite + flux forward coupling for R_FDMO3 | cytosol | - | ssuD | -
FMNH2-dependent monooxygenase (butanesulfonate) | Butanesulfonate + Reduced FMN + O2 + 8.82965 Alkanesulfonate monooxygenase => Butanal + FMN + H2O + H+ + Sulfite + flux forward coupling for R_FDMO4 | cytosol | 1.14.14.5 | ssuD | -
Enterochelin transport (secretion periplasm) | Enterochelin [periplasm] + H+ [periplasm] + 2.29662 Outer membrane protein TolC [cytosol] => Enterochelin [extracellular space] + H+ [cytosol] | several | - | tolC | -
Enterobactin Fe(III) binding (spontaneous) | Enterochelin + Iron (Fe3+) => Fe-enterobactin | extracellular space | - | - | -
FMNH2-dependent monooxygenase (sulfoacetate) | Reduced FMN + O2 + Sulfoacetate + 12.6496 Alkanesulfonate monooxygenase => FMN + Glyoxylate + H2O + H+ + Sulfite + flux forward coupling for R_FDMO6 | cytosol | - | ssuD | -
Cyanide sulfurtransferase (periplasmic) | Hydrogen cyanide + Thiosulfate + 0.527295 Thiosulfate sulfurtransferase PspE => H+ + Sulfite + Thiocyanate | periplasm | 2.8.1.1 | pspE | -
Copper (Cu +1) ABC transporter (periplasm) | ATP [cytosol] + Cu+ [cytosol] + H2O [cytosol] + 1.5021 Copper-exporting P-type ATPase [cytosol] => ADP [cytosol] + Cu+ [periplasm] + H+ [cytosol] + Phosphate [cytosol] | several | 3.6.3.54 | copA | -
Cuprous Oxidase (Cu+1) | 4 Cu+ + 4 H+ + O2 + 0.867213 Multicopper oxidase CueO => 4 Copper + 2 H2O | periplasm | 1.16.3 | cueO | -
Copper transport in via permease (no H+) | Copper [periplasm] => Copper [cytosol] | several | - | - | -
Copper (Cu+2) ABC transporter (periplasm) | ATP [cytosol] + Copper [cytosol] + H2O [cytosol] + 1.3135 Zinc/cadmium/lead-transporting P-type ATPase [cytosol] => ADP [cytosol] + Copper [periplasm] + H+ [cytosol] + Phosphate [cytosol] | several | 3.6.3.4 | zntA | -
Mercury (Hg+2) ABC transporter (periplasm) | ATP [cytosol] + H2O [cytosol] + Mercury charged 2 [cytosol] + 1.3135 Zinc/cadmium/lead-transporting P-type ATPase [cytosol] => ADP [cytosol] + H+ [cytosol] + Mercury charged 2 [periplasm] + Phosphate [cytosol] | several | - | zntA | -
NO transport (diffusion) | Nitric oxide [periplasm] <=> Nitric oxide [cytosol] | several | - | - | -
Aerobactin reductase | 2 Aerobactin + FADH2 => 2 Aerobactin minus Fe3 + FAD + 2 Fe2+ + 2 H+ | cytosol | - | - | -
Aerobactin secretion (to periplasm) | Aerobactin minus Fe3 [cytosol] + H+ [periplasm] => Aerobactin minus Fe3 [periplasm] + H+ [cytosol] + flux forward coupling for R_ARBTNtpp [cytosol] | several | - | - | -
Aerobactin reductase | 2 Aerobactin + Reduced FMN => 2 Aerobactin minus Fe3 + 2 Fe2+ + FMN + 2 H+ | cytosol | - | - | -
Aerobactin reductase | 2 Aerobactin + Reduced riboflavin => 2 Aerobactin minus Fe3 + 2 Fe2+ + 2 H+ + Riboflavin | cytosol | - | - | -
Aerobactin Fe-loading reaction (spontaneous) | Aerobactin minus Fe3 + Iron (Fe3+) => Aerobactin | extracellular space | - | - | -
FMNH2-dependent monooxygenase (methanesulfonate) | Reduced FMN + Methanesulfonate + O2 + 15.3758 Alkanesulfonate monooxygenase => Formaldehyde + FMN + H2O + H+ + Sulfite + flux forward coupling for R_FDMO2 | cytosol | 1.14.14.34, 1.14.14.5 | ssuD | -
Silver transport out via proton antiport | Silver [cytosol] + H+ [extracellular space] + 6.44487 Cation efflux system protein CusC [cytosol] + 0.523547 Cation efflux system protein CusF [cytosol] + 11.3603 Cation efflux system protein CusB [cytosol] + 14.706 Cation efflux system protein CusA [cytosol] => Silver [extracellular space] + H+ [cytosol] | several | - | cusC and cusF and cusB and cusA | -
Coprogen(Fe(III)) reductase | 2 Coprogen + FADH2 => 2 Coprogen unloaded (no Fe(III)) + FAD + 2 Fe2+ + 2 H+ | cytosol | - | - | -
Coprogen unloaded secretion | Coprogen unloaded (no Fe(III)) [cytosol] + H+ [periplasm] => Coprogen unloaded (no Fe(III)) [periplasm] + H+ [cytosol] + flux forward coupling for R_CPGNUtpp [cytosol] | several | - | - | -
Coprogen unloaded secretion (extracellular) | Coprogen unloaded (no Fe(III)) [periplasm] + H+ [periplasm] => Coprogen unloaded (no Fe(III)) [extracellular space] + H+ [cytosol] + flux forward coupling for R_CPGNUtex [cytosol] | several | - | - | -
Coprogen Fe-loading reaction (spontaneaous) | Coprogen unloaded (no Fe(III)) + Iron (Fe3+) => Coprogen | extracellular space | - | - | -
Coprogen(Fe(III)) reductase | 2 Coprogen + Reduced FMN => 2 Coprogen unloaded (no Fe(III)) + 2 Fe2+ + FMN + 2 H+ | cytosol | - | - | -
Coprogen(Fe(III)) reductase | 2 Coprogen + Reduced riboflavin => 2 Coprogen unloaded (no Fe(III)) + 2 Fe2+ + 2 H+ + Riboflavin | cytosol | - | - | -
Sodium proton antiporter (H:NA is 1.5) (periplasm) | 3 H+ [periplasm] + 2 Sodium [cytosol] + 2.42427 Na(+)/H(+) antiporter NhaB [cytosol] => 3 H+ [cytosol] + 2 Sodium [periplasm] | several | - | nhaB | -
Sodium proton antiporter (H:NA is 2) (periplasm) | 2 H+ [periplasm] + Sodium [cytosol] + 3.5347 Na(+)/H(+) antiporter NhaA [cytosol] => 2 H+ [cytosol] + Sodium [periplasm] | several | - | nhaA | -
Ammonia reversible transport (periplasm) | Ammonium [periplasm] + 5.70705 Ammonium transporter AmtB [cytosol] => Ammonium [cytosol] + flux forward coupling for R_NH4tpp [cytosol] | several | - | amtB | -
Phosphate transport via ABC system (uptake, periplasm) | ATP [cytosol] + H2O [cytosol] + Phosphate [periplasm] + 0.992376 Phosphate import ATP-binding protein PstB [cytosol] + 0.552513 Phosphate transport system permease protein PstA [cytosol] + 0.583265 Phosphate transport system permease protein PstC [cytosol] + 31.6444 Phosphate-binding protein PstS [cytosol] => ADP [cytosol] + H+ [cytosol] + 2 Phosphate [cytosol] + flux forward coupling for R_PIuabcpp [cytosol] | several | 3.6.3.27 | pstB and pstA and pstC and pstS | -
Tungstate transport via ABC system (periplasm) | ATP [cytosol] + H2O [cytosol] + Tungstate [periplasm] + 23.388 Molybdate-binding protein ModA [cytosol] + 0.852615 Molybdenum transport system permease protein ModB [cytosol] + 0.66841 Molybdenum import ATP-binding protein ModC [cytosol] => ADP [cytosol] + H+ [cytosol] + Phosphate [cytosol] + Tungstate [cytosol] | several | 3.6.3.55 | modA and modB and modC | -
Mercury (Hg+2) transport out via proton antiport (periplasm) | H+ [periplasm] + Mercury charged 2 [cytosol] + 2.81427 Cation-efflux pump FieF [cytosol] => H+ [cytosol] + Mercury charged 2 [periplasm] | several | - | fieF | -
Sulfate transport in via proton symport (periplasm to cytoplasm) | H+ [periplasm] + Sulfate [periplasm] + 1.25235 Sulfate transporter CysZ [cytosol] => H+ [cytosol] + Sulfate [cytosol] + flux forward coupling for R_SO4t2pp [cytosol] | several | - | cysZ | -
Ferric-dicitrate transport via ABC system (periplasm) | ATP [cytosol] + Fe(III)hydroxamate [periplasm] + H2O [cytosol] + 0.987556 Iron(3+)-hydroxamate import ATP-binding protein FhuC [cytosol] + 28.2034 Iron(3+)-hydroxamate-binding protein FhuD [cytosol] + 1.20381 Iron(3+)-hydroxamate import system permease protein FhuB [cytosol] => ADP [cytosol] + Fe(III)hydroxamate [cytosol] + H+ [cytosol] + Phosphate [cytosol] | several | - | fhuC and fhuD and fhuB | -
Fe(III)hydroxamate reductase | 2 Fe(III)hydroxamate + Reduced FMN => 2 Fe2+ + 2 Fe(III)hydoxamate, unloaded + FMN + 2 H+ | cytosol | - | - | -
Fe(III)hydroxamate unloaded secretion | Fe(III)hydoxamate, unloaded [cytosol] + H+ [periplasm] => Fe(III)hydoxamate, unloaded [periplasm] + H+ [cytosol] + flux forward coupling for R_FE3HOXUtex [cytosol] | several | - | - | -
Fe(III)hydroxamate unloaded secretion (extracellular) | Fe(III)hydoxamate, unloaded [periplasm] + H+ [periplasm] => Fe(III)hydoxamate, unloaded [extracellular space] + H+ [cytosol] + flux forward coupling for R_FE3HOXUtpp [cytosol] | several | - | - | -
Fe(III) hydroxamate Fe-loading reaction (spontaneaous) | Iron (Fe3+) + Fe(III)hydoxamate, unloaded => Fe(III)hydroxamate | extracellular space | - | - | -
Fe(III)hydroxamate reductase | 2 Fe(III)hydroxamate + Reduced riboflavin => 2 Fe2+ + 2 Fe(III)hydoxamate, unloaded + 2 H+ + Riboflavin | cytosol | - | - | -
Fe(III)hydroxamate reductase | FADH2 + 2 Fe(III)hydroxamate => FAD + 2 Fe2+ + 2 Fe(III)hydoxamate, unloaded + 2 H+ | cytosol | - | - | -
Chloride transport out via proton antiport (2:1) (periplasm) | 2 Chloride [periplasm] + H+ [cytosol] + 4.30333 H(+)/Cl(-) exchange transporter ClcA [cytosol] => 2 Chloride [cytosol] + H+ [periplasm] | several | - | clcA | -
23dhbsz3 Fe III transport via ABC system periplasm | ATP [cytosol] + 2-3-dihydroxybenzoylserine trimer-Fe-III [periplasm] + H2O [cytosol] + 1.01826 Ferric enterobactin transport ATP-binding protein FepC [cytosol] + 0.596752 Ferric enterobactin transport system permease protein FepG [cytosol] + 0.578991 Ferric enterobactin transport system permease protein FepD [cytosol] + 29.3017 Ferric enterobactin-binding periplasmic protein FepB [cytosol] => ADP [cytosol] + 2-3-dihydroxybenzoylserine trimer-Fe-III [cytosol] + H+ [cytosol] + Phosphate [cytosol] | several | - | fepC and fepG and fepD and fepB | -
Dicitrate Fe(III) binding (spontaneous) | 2 Citrate + Iron (Fe3+) => Fe(III)dicitrate | extracellular space | - | - | -
Chloride ion transport in via diffusion (periplasm) | Chloride [periplasm] + 1.88688 Voltage-gated ClC-type chloride channel ClcB [cytosol] => Chloride [cytosol] | several | - | clcB | -
Phosphate export via facillated diffusion (periplasm) | Phosphate [cytosol] + 2.54132 Uncharacterized protein YjbB [cytosol] => Phosphate [periplasm] + flux forward coupling for R_PItpp [cytosol] | several | - | yjbB | -
Ferric-dicitrate reductase via nadph | 2 Fe(III)dicitrate + NADPH + 0.434147 NADPH-dependent ferric-chelate reductase => 4 Citrate + 2 Fe2+ + H+ + NADP+ | cytosol | - | nfeF | -
Aminoalkylphosphonate N-acetyltransferase | Acetyl-CoA + Aminomethylphosphonate + 2.89028 Aminoalkylphosphonate N-acetyltransferase => 2-N-acetamidomethylphosphonate + CoA | cytosol | - | phnO | -
O2 transport via diffusion (periplasm) (rev) | O2 [cytosol] => O2 [periplasm] + flux reverse coupling for R_O2tpp [cytosol] | several | - | - | -
Ammonia reversible transport (periplasm) (rev) | Ammonium [cytosol] + 5.70705 Ammonium transporter AmtB [cytosol] => Ammonium [periplasm] + flux reverse coupling for R_NH4tpp [cytosol] | several | - | amtB | -
Sulfate transport via ABC system (periplasm) (iso1) | ATP [cytosol] + H2O [cytosol] + Sulfate [periplasm] + 23.388 Molybdate-binding protein ModA [cytosol] + 0.852615 Molybdenum transport system permease protein ModB [cytosol] + 0.66841 Molybdenum import ATP-binding protein ModC [cytosol] => ADP [cytosol] + H+ [cytosol] + Phosphate [cytosol] + Sulfate [cytosol] + flux forward coupling for R_SULabcpp [cytosol] | several | 3.6.3.25 | modA and modB and modC | -
Sulfate transport via ABC system (periplasm) (iso2) | ATP [cytosol] + H2O [cytosol] + Sulfate [periplasm] + 1.40373 Sulfate/thiosulfate import ATP-binding protein CysA [cytosol] + 0.556205 Sulfate transport system permease protein CysW [cytosol] + 0.517812 Sulfate transport system permease protein CysT [cytosol] + 32.1496 Thiosulfate-binding protein [cytosol] => ADP [cytosol] + H+ [cytosol] + Phosphate [cytosol] + Sulfate [cytosol] + flux forward coupling for R_SULabcpp [cytosol] | several | 3.6.3.25 | cysA and cysW and cysU and cysP | -
Sulfate transport via ABC system (periplasm) (iso3) | ATP [cytosol] + H2O [cytosol] + Sulfate [periplasm] + 1.40373 Sulfate/thiosulfate import ATP-binding protein CysA [cytosol] + 0.556205 Sulfate transport system permease protein CysW [cytosol] + 0.517812 Sulfate transport system permease protein CysT [cytosol] + 31.3325 Sulfate-binding protein [cytosol] => ADP [cytosol] + H+ [cytosol] + Phosphate [cytosol] + Sulfate [cytosol] + flux forward coupling for R_SULabcpp [cytosol] | several | 3.6.3.25 | cysA and cysW and cysU and sbp | -
Thiosulfate transport via ABC system (periplasm) (iso1) | ATP [cytosol] + H2O [cytosol] + Thiosulfate [periplasm] + 1.40373 Sulfate/thiosulfate import ATP-binding protein CysA [cytosol] + 0.556205 Sulfate transport system permease protein CysW [cytosol] + 0.517812 Sulfate transport system permease protein CysT [cytosol] + 32.1496 Thiosulfate-binding protein [cytosol] => ADP [cytosol] + H+ [cytosol] + Phosphate [cytosol] + Thiosulfate [cytosol] + flux forward coupling for R_TSULabcpp [cytosol] | several | 3.6.3.25 | cysA and cysW and cysU and cysP | -
Thiosulfate transport via ABC system (periplasm) (iso2) | ATP [cytosol] + H2O [cytosol] + Thiosulfate [periplasm] + 1.40373 Sulfate/thiosulfate import ATP-binding protein CysA [cytosol] + 0.556205 Sulfate transport system permease protein CysW [cytosol] + 0.517812 Sulfate transport system permease protein CysT [cytosol] + 31.3325 Sulfate-binding protein [cytosol] => ADP [cytosol] + H+ [cytosol] + Phosphate [cytosol] + Thiosulfate [cytosol] + flux forward coupling for R_TSULabcpp [cytosol] | several | 3.6.3.25 | cysA and cysW and cysU and sbp | -
Molybdate transport via ABC system (periplasm) (iso1) | ATP [cytosol] + H2O [cytosol] + Molybdate [periplasm] + 315238 Molybdate-binding protein ModA [cytosol] + 11492.1 Molybdenum transport system permease protein ModB [cytosol] + 9009.23 Molybdenum import ATP-binding protein ModC [cytosol] => ADP [cytosol] + H+ [cytosol] + Molybdate [cytosol] + Phosphate [cytosol] | several | 3.6.3.29 | modA and modB and modC | -
Molybdate transport via ABC system (periplasm) (iso2) | ATP [cytosol] + H2O [cytosol] + Molybdate [periplasm] + 170.282 Sulfate/thiosulfate import ATP-binding protein CysA [cytosol] + 67.4718 Sulfate transport system permease protein CysW [cytosol] + 62.8144 Sulfate transport system permease protein CysT [cytosol] + 3899.98 Thiosulfate-binding protein [cytosol] => ADP [cytosol] + H+ [cytosol] + Molybdate [cytosol] + Phosphate [cytosol] | several | 3.6.3.29 | cysA and cysW and cysU and cysP | -
Molybdate transport via ABC system (periplasm) (iso3) | ATP [cytosol] + H2O [cytosol] + Molybdate [periplasm] + 1892.03 Sulfate/thiosulfate import ATP-binding protein CysA [cytosol] + 749.686 Sulfate transport system permease protein CysW [cytosol] + 697.938 Sulfate transport system permease protein CysT [cytosol] + 42231.8 Sulfate-binding protein [cytosol] => ADP [cytosol] + H+ [cytosol] + Molybdate [cytosol] + Phosphate [cytosol] | several | 3.6.3.29 | cysA and cysW and cysU and sbp | -
Sodium transport out via proton antiport (cytoplasm to periplasm) (iso1) | H+ [periplasm] + Sodium [cytosol] + 1.89406 Multidrug transporter MdfA [cytosol] => H+ [cytosol] + Sodium [periplasm] | several | - | mdfA | -
Sodium transport out via proton antiport (cytoplasm to periplasm) (iso2) | H+ [periplasm] + Sodium [cytosol] + 1.67385 Sodium-potassium/proton antiporter ChaA [cytosol] => H+ [cytosol] + Sodium [periplasm] | several | - | chaA | -
Selenatenate transport via ABC system (periplasm) (iso1) | ATP [cytosol] + H2O [cytosol] + Selenate [periplasm] + 1.40373 Sulfate/thiosulfate import ATP-binding protein CysA [cytosol] + 0.556205 Sulfate transport system permease protein CysW [cytosol] + 0.517812 Sulfate transport system permease protein CysT [cytosol] + 32.1496 Thiosulfate-binding protein [cytosol] => ADP [cytosol] + H+ [cytosol] + Phosphate [cytosol] + Selenate [cytosol] | several | - | cysA and cysW and cysU and cysP | -
Selenate reductase | Menaquinol 8 + Selenate + 8.0604 Putative dimethyl sulfoxide reductase chain YnfE + 8.07899 Probable dimethyl sulfoxide reductase chain YnfF + 2.04266 Probable anaerobic dimethyl sulfoxide reductase chain YnfG + 2.74043 Anaerobic dimethyl sulfoxide reductase chain YnfH => H2O + Menaquinone 8 + Selenite | cytosol | - | ynfE and ynfF and ynfG and ynfH | -
Selenate glutathione reductase | 4 Reduced glutathione + 2 H+ + Selenite => Selenodiglutathione + Oxidized glutathione + 3 H2O | cytosol | - | - | -
Selenate glutathione reductase II | Selenodiglutathione + H+ + NADPH => Glutathiolselenolate + Reduced glutathione + NADP+ | cytosol | - | - | -
Selenate glutathione reductase III | Glutathiolselenolate + NADPH => Reduced glutathione + NADP+ + Selenide | cytosol | - | - | -
Arsenate reductase | Arsenate + 2 Reduced glutathione + 0.206864 Arsenate reductase => Arsenite + Oxidized glutathione + H2O | cytosol | 1.20.4.1 | arsC | -
Selenatenate transport via ABC system (periplasm) (iso2) | ATP [cytosol] + H2O [cytosol] + Selenate [periplasm] + 1.40373 Sulfate/thiosulfate import ATP-binding protein CysA [cytosol] + 0.556205 Sulfate transport system permease protein CysW [cytosol] + 0.517812 Sulfate transport system permease protein CysT [cytosol] + 31.3325 Sulfate-binding protein [cytosol] => ADP [cytosol] + H+ [cytosol] + Phosphate [cytosol] + Selenate [cytosol] | several | - | cysA and cysW and cysU and sbp | -
Phosphate reversible transport via symport (periplasm) (iso1) | H+ [periplasm] + Phosphate [periplasm] + 0.0575209 Low-affinity inorganic phosphate transporter PitB [cytosol] => H+ [cytosol] + Phosphate [cytosol] + flux forward coupling for R_PIt2rpp [cytosol] | several | - | pitB | -
Phosphate reversible transport via symport (periplasm) (iso2) | H+ [periplasm] + Phosphate [periplasm] + 0.0513647 Low-affinity inorganic phosphate transporter PitA [cytosol] => H+ [cytosol] + Phosphate [cytosol] + flux forward coupling for R_PIt2rpp [cytosol] | several | - | pitA | -
Selenite ABC transporter (periplasm) (iso1) | ATP [cytosol] + H2O [cytosol] + Selenite [periplasm] + 1.40373 Sulfate/thiosulfate import ATP-binding protein CysA [cytosol] + 0.556205 Sulfate transport system permease protein CysW [cytosol] + 0.517812 Sulfate transport system permease protein CysT [cytosol] + 32.1496 Thiosulfate-binding protein [cytosol] => ADP [cytosol] + H+ [cytosol] + Phosphate [cytosol] + Selenite [cytosol] | several | - | cysA and cysW and cysU and cysP | -
Selenite ABC transporter (periplasm) (iso2) | ATP [cytosol] + H2O [cytosol] + Selenite [periplasm] + 1.40373 Sulfate/thiosulfate import ATP-binding protein CysA [cytosol] + 0.556205 Sulfate transport system permease protein CysW [cytosol] + 0.517812 Sulfate transport system permease protein CysT [cytosol] + 31.3325 Sulfate-binding protein [cytosol] => ADP [cytosol] + H+ [cytosol] + Phosphate [cytosol] + Selenite [cytosol] | several | - | cysA and cysW and cysU and sbp | -
Nitrious oxide transport (diffusion) | Nitrous oxide [periplasm] => Nitrous oxide [cytosol] + flux forward coupling for R_N2Otpp [cytosol] | several | - | - | -
Nitrious oxide transport (diffusion) (rev) | Nitrous oxide [cytosol] => Nitrous oxide [periplasm] + flux reverse coupling for R_N2Otpp [cytosol] | several | - | - | -
Zinc (Zn+2) transport via ABC system (periplasm) | ATP [cytosol] + H2O [cytosol] + Zinc [periplasm] + 28.8692 High-affinity zinc uptake system protein ZnuA [cytosol] + 0.952718 Zinc import ATP-binding protein ZnuC [cytosol] + 0.948 High-affinity zinc uptake system membrane protein ZnuB [cytosol] => ADP [cytosol] + H+ [cytosol] + Phosphate [cytosol] + Zinc [cytosol] | several | 3.6.3.5 | znuA and znuC and znuB | -
Zinc (Zn+2) ABC transporter, efflux (periplasm) | ATP [cytosol] + H2O [cytosol] + Zinc [cytosol] + 1.3135 Zinc/cadmium/lead-transporting P-type ATPase [cytosol] => ADP [cytosol] + H+ [cytosol] + Phosphate [cytosol] + Zinc [periplasm] | several | 3.6.3.5 | zntA | -
Zinc transport in via permease (no H+) | Zinc [periplasm] + 2.26368 Zinc transporter ZupT [cytosol] => Zinc [cytosol] | several | - | zupT | -
Zinc (Zn+2) transport out via proton antiport (periplasm) (iso1) | H+ [periplasm] + Zinc [cytosol] + 1.48197 Zinc transporter ZitB [cytosol] => H+ [cytosol] + Zinc [periplasm] | several | - | zitB | -
Zinc (Zn+2) transport out via proton antiport (periplasm) (iso2) | H+ [periplasm] + Zinc [cytosol] + 2.81427 Cation-efflux pump FieF [cytosol] => H+ [cytosol] + Zinc [periplasm] | several | - | fieF | -
Cobalt (Co+2) ABC transporter (periplasm) | ATP [cytosol] + Co2+ [cytosol] + H2O [cytosol] + 1.3135 Zinc/cadmium/lead-transporting P-type ATPase [cytosol] => ADP [cytosol] + Co2+ [periplasm] + H+ [cytosol] + Phosphate [cytosol] | several | - | zntA | -
Cobalt transport in via permease (no H+) (iso1) | Co2+ [periplasm] + 8.16936 Zinc transporter ZupT [cytosol] => Co2+ [cytosol] | several | - | zupT | -
Cobalt (Co+2) transport out via proton antiport (periplasm) (iso1) | Co2+ [cytosol] + H+ [periplasm] + 1.48197 Zinc transporter ZitB [cytosol] => Co2+ [periplasm] + H+ [cytosol] | several | - | zitB | -
Cobalt transport in via permease (no H+) (iso2) | Co2+ [periplasm] + 5.07882 Magnesium transport protein CorA [cytosol] => Co2+ [cytosol] | several | - | corA | -
Cobalt (Co+2) transport out via proton antiport (periplasm) (iso2) | Co2+ [cytosol] + H+ [periplasm] + 2.81427 Cation-efflux pump FieF [cytosol] => Co2+ [periplasm] + H+ [cytosol] | several | - | fieF | -
Nickle (Ni+2) ABC transporter (periplasm) | ATP [cytosol] + H2O [cytosol] + Nickel [cytosol] + 1.3135 Zinc/cadmium/lead-transporting P-type ATPase [cytosol] => ADP [cytosol] + H+ [cytosol] + Nickel [periplasm] + Phosphate [cytosol] | several | 3.6.3.24 | zntA | -
Nickel (+2) transport in via permease (no H+) | Nickel [periplasm] + 5.07882 Magnesium transport protein CorA [cytosol] => Nickel [cytosol] | several | - | corA | -
Nickle (Ni+2) transport out via proton antiport (periplasm) (iso1) | H+ [periplasm] + Nickel [cytosol] + 1.48197 Zinc transporter ZitB [cytosol] => H+ [cytosol] + Nickel [periplasm] | several | - | zitB | -
Nickel transport via ABC system (uptake, periplasm) (iso1) | ATP [cytosol] + H2O [cytosol] + Nickel [periplasm] + 501.872 Nickel-binding periplasmic protein [cytosol] + 6.0253 Nickel transport system permease protein NikB [cytosol] + 5.19009 Nickel transport system permease protein NikC [cytosol] + 4.58462 Nickel import ATP-binding protein NikD [cytosol] + 5.08068 Nickel import ATP-binding protein NikE [cytosol] => ADP [cytosol] + H+ [cytosol] + Nickel [cytosol] + Phosphate [cytosol] | several | 3.6.3.24 | nikA and nikB and nikC and nikD and nikE | -
Nickle (Ni+2) transport out via proton antiport (periplasm) (iso2) | H+ [periplasm] + Nickel [cytosol] + 2.81427 Cation-efflux pump FieF [cytosol] => H+ [cytosol] + Nickel [periplasm] | several | - | fieF | -
Nickel transport via ABC system (uptake, periplasm) (iso2) | ATP [cytosol] + H2O [cytosol] + Nickel [periplasm] + 17.0027 Magnesium-transporting ATPase, P-type 1 [cytosol] => ADP [cytosol] + H+ [cytosol] + Nickel [cytosol] + Phosphate [cytosol] | several | 3.6.3.24 | mgtA | -
Magnesium (Mg+2) ABC transporter (ubtake, periplasm) | ATP [cytosol] + H2O [cytosol] + Magnesium [periplasm] + 17.0027 Magnesium-transporting ATPase, P-type 1 [cytosol] => ADP [cytosol] + H+ [cytosol] + Magnesium [cytosol] + Phosphate [cytosol] | several | 3.6.3.2 | mgtA | -
Magnesium (Mg+2) transport in/out via proton antiport (periplasm) | 2 H+ [periplasm] + Magnesium [cytosol] => 2 H+ [cytosol] + Magnesium [periplasm] | several | - | - | -
Magnesium (+2) transport in via diffusion | Magnesium [periplasm] + 5.07882 Magnesium transport protein CorA [cytosol] => Magnesium [cytosol] | several | - | corA | -
Cadmium (Cd+2) ABC transporter (periplasm) | ATP [cytosol] + Cadmium [cytosol] + H2O [cytosol] + 1.3135 Zinc/cadmium/lead-transporting P-type ATPase [cytosol] => ADP [cytosol] + Cadmium [periplasm] + H+ [cytosol] + Phosphate [cytosol] | several | 3.6.3.3, 3.6.3.46 | zntA | -
Cadmium (+2) transport in via permease (no H+) | Cadmium [periplasm] + 2.26368 Zinc transporter ZupT [cytosol] => Cadmium [cytosol] | several | - | zupT | -
Cadmium (Cd+2) transport out via proton antiport (periplasm) (iso1) | Cadmium [cytosol] + H+ [periplasm] + 1.48197 Zinc transporter ZitB [cytosol] => Cadmium [periplasm] + H+ [cytosol] | several | - | zitB | -
Cadmium (Cd+2) transport out via proton antiport (periplasm) (iso2) | Cadmium [cytosol] + H+ [periplasm] + 2.81427 Cation-efflux pump FieF [cytosol] => Cadmium [periplasm] + H+ [cytosol] | several | - | fieF | -
SO2 transport via diffusion (periplasm) | Sulfur dioxide [periplasm] => Sulfur dioxide [cytosol] + flux forward coupling for R_SO2tpp [cytosol] | several | - | - | -
SO2 transport via diffusion (periplasm) (rev) | Sulfur dioxide [cytosol] => Sulfur dioxide [periplasm] + flux reverse coupling for R_SO2tpp [cytosol] | several | - | - | -
Calcium / sodium antiporter (1:1) | Calcium [cytosol] + Sodium [periplasm] + 1.48466 Inner membrane protein YrbG [cytosol] => Calcium [periplasm] + Sodium [cytosol] | several | - | yrbG | -
Calcium / sodium antiporter (1:1) (rev) | Calcium [periplasm] + Sodium [cytosol] + 1.48466 Inner membrane protein YrbG [cytosol] => Calcium [cytosol] + Sodium [periplasm] | several | - | yrbG | -
Calcium (Ca+2) transport out via proton antiport (periplasm) | Calcium [cytosol] + H+ [periplasm] + 1.67385 Sodium-potassium/proton antiporter ChaA [cytosol] => Calcium [periplasm] + H+ [cytosol] | several | - | chaA | -
Manganese transport in via permease (no H+) | Manganese [periplasm] + 2.26368 Zinc transporter ZupT [cytosol] => Manganese [cytosol] | several | - | zupT | -
Manganese (Mn+2) transport out via proton antiport (periplasm) (iso1) | H+ [periplasm] + Manganese [cytosol] + 1.48197 Zinc transporter ZitB [cytosol] => H+ [cytosol] + Manganese [periplasm] | several | - | zitB | -
Manganese (Mn+2) transport out via proton antiport (periplasm) (iso2) | H+ [periplasm] + Manganese [cytosol] + 2.81427 Cation-efflux pump FieF [cytosol] => H+ [cytosol] + Manganese [periplasm] | several | - | fieF | -
Potassium transport in via proton symport (periplasm) (iso1) | H+ [periplasm] + Potassium [periplasm] + 0.211364 Voltage-gated potassium channel Kch [cytosol] => H+ [cytosol] + Potassium [cytosol] | several | - | kch | -
Potassium transport out via proton antiport (periplasm) (iso1) | H+ [periplasm] + Potassium [cytosol] + 5.79453 Glutathione-regulated potassium-efflux system protein KefC [cytosol] => H+ [cytosol] + Potassium [periplasm] | several | - | kefC | -
Potassium transport in via proton symport (periplasm) (iso2) | H+ [periplasm] + Potassium [periplasm] + 0.0186056 Putrescine export system ATP-binding protein SapD [cytosol] + 0.0266498 Trk system potassium uptake protein TrkG [cytosol] + 0.0248832 Trk system potassium uptake protein TrkA [cytosol] => H+ [cytosol] + Potassium [cytosol] | several | - | sapD and trkG and trkA | -
Potassium transport out via proton antiport (periplasm) (iso2) | H+ [periplasm] + Potassium [cytosol] + 1.89406 Multidrug transporter MdfA [cytosol] => H+ [cytosol] + Potassium [periplasm] | several | - | mdfA | -
Potassium transport in via proton symport (periplasm) (iso3) | H+ [periplasm] + Potassium [periplasm] + 0.0432027 Putrescine export system ATP-binding protein SapD [cytosol] + 0.0577795 Trk system potassium uptake protein TrkA [cytosol] + 0.0607529 Trk system potassium uptake protein TrkH [cytosol] => H+ [cytosol] + Potassium [cytosol] | several | - | sapD and trkA and trkH | -
Potassium transport out via proton antiport (periplasm) (iso3) | H+ [periplasm] + Potassium [cytosol] + 1.67385 Sodium-potassium/proton antiporter ChaA [cytosol] => H+ [cytosol] + Potassium [periplasm] | several | - | chaA | -
Potassium transport in via proton symport (periplasm) (iso4) | H+ [periplasm] + Potassium [periplasm] + 0.0794904 Low affinity potassium transport system protein Kup [cytosol] => H+ [cytosol] + Potassium [cytosol] | several | - | kup | -
Potassium transport out via proton antiport (periplasm) (iso4) | H+ [periplasm] + Potassium [cytosol] + 2.83808 Glutathione-regulated potassium-efflux system protein KefB [cytosol] => H+ [cytosol] + Potassium [periplasm] | several | - | kefB | -
Potassium ABC transporter (periplasm) (iso1) | ATP [cytosol] + H2O [cytosol] + Potassium [periplasm] + 0.346444 Potassium-transporting ATPase KdpC subunit [cytosol] + 1.23417 Potassium-transporting ATPase ATP-binding subunit [cytosol] + 50.5889 Potassium-transporting ATPase potassium-binding subunit [cytosol] => ADP [cytosol] + H+ [cytosol] + Potassium [cytosol] + Phosphate [cytosol] | several | 3.6.3.10, 3.6.3.12 | kdpC and kdpB and kdpA | -
Potassium ABC transporter (periplasm) (iso2) | ATP [cytosol] + H2O [cytosol] + Potassium [periplasm] + 0.346444 Potassium-transporting ATPase KdpC subunit [cytosol] + 1.23417 Potassium-transporting ATPase ATP-binding subunit [cytosol] + 50.5889 Potassium-transporting ATPase potassium-binding subunit [cytosol] + 0.0525128 Potassium-transporting ATPase KdpF subunit [cytosol] => ADP [cytosol] + H+ [cytosol] + Potassium [cytosol] + Phosphate [cytosol] | several | 3.6.3.10, 3.6.3.12 | kdpC and kdpB and kdpA and kdpF | -
Nitrite transport in via proton symport, reversible (periplasm) (iso1) | H+ [periplasm] + Nitrite [periplasm] + 2.12363 Nitrate/nitrite antiporter NarK [cytosol] => H+ [cytosol] + Nitrite [cytosol] + flux forward coupling for R_NO2t2rpp [cytosol] | several | - | narK | -
Nitrate transport in via nitrite antiport (periplasm) (iso1) | Nitrite [cytosol] + Nitrate [periplasm] + 2.12363 Nitrate/nitrite antiporter NarK [cytosol] => Nitrite [periplasm] + Nitrate [cytosol] + flux forward coupling for R_NO3t7pp [cytosol] | several | - | narK | -
Nitrite transport in via proton symport, reversible (periplasm) (iso2) | H+ [periplasm] + Nitrite [periplasm] + 1.22064 Nitrite transporter NirC [cytosol] => H+ [cytosol] + Nitrite [cytosol] + flux forward coupling for R_NO2t2rpp [cytosol] | several | - | nirC | -
Nitrate transport in via nitrite antiport (periplasm) (iso2) | Nitrite [cytosol] + Nitrate [periplasm] + 2.13205 Nitrate/nitrite transporter NarU [cytosol] => Nitrite [periplasm] + Nitrate [cytosol] + flux forward coupling for R_NO3t7pp [cytosol] | several | - | narU | -
Nitrite transport in via proton symport, reversible (periplasm) (rev) (iso1) | H+ [cytosol] + Nitrite [cytosol] + 2.12363 Nitrate/nitrite antiporter NarK [cytosol] => H+ [periplasm] + Nitrite [periplasm] + flux reverse coupling for R_NO2t2rpp [cytosol] | several | - | narK | -
Nitrite transport in via proton symport, reversible (periplasm) (rev) (iso2) | H+ [cytosol] + Nitrite [cytosol] + 1.22064 Nitrite transporter NirC [cytosol] => H+ [periplasm] + Nitrite [periplasm] + flux reverse coupling for R_NO2t2rpp [cytosol] | several | - | nirC | -

Genes: ssuD, fhuC, fhuD, fhuB, fepC, fepG, fepD, fepB, fecE, fecD, fecC, fecB, feoB, fes, tolC, pspE, copA, zntA, fhuF, cusC, cusF, cusB, cusA, znuA, znuC, znuB, mntH, nhaB, nhaA, amtB, pstB, pstA, pstC, pstS, modA, modB, modC, arsC, mgtA, fieF, cysZ, cueO, zupT, corA, yrbG, chaA, clcA, ynfE, ynfF, ynfG, ynfH, nfeF, clcB, yjbB, phnO, cysA, cysW, cysU, cysP, sbp, kch, sapD, trkG, trkA, trkH, kup, bfr, zitB, kdpC, kdpB, kdpA, kdpF, narK, nirC, narU, nikA, nikB, nikC, nikD, nikE, kefC, mdfA, kefB, pitB, pitA

Subsystem: Inorganic Ion Transport and Metabolism